# Benzoate degradation - Mycobacterium canettii CIPT 140070008
KEGG pathway mcv00362
Organism: Mycobacterium canettii CIPT 140070008 (Prokaryotes > Bacteria > Actinomycetota > Mycobacterium)
The steps and any description are KEGG's general ones. This genome's genes are matched to them by orthology.
Class: Metabolism > Xenobiotics biodegradation and metabolism

Reactions:
  Cyclohexane-1-carboxylate => trans-4-Hydroxycyclohexanecarboxylate. Cyclohexane-1-carboxylate + 2 Reduced ferredoxin + Oxygen + 2 H+ <=> trans-4-Hydroxycyclohexanecarboxylate + 2 Oxidized ferredoxin + H2O (R13327, EC 1.14.15.40). Catalysed by 3-phenylpropionate/trans-cinnamate dioxygenase ferredoxin reductase component: BN43_31010.
  2-Hydroxy-2,4-pentadienoate => 4-Hydroxy-2-oxopentanoate. 2-Hydroxy-2,4-pentadienoate + H2O <=> 4-Hydroxy-2-oxopentanoate (R02601, EC 4.2.1.80). Catalysed by 2-keto-4-pentenoate hydratase: mhpD (BN43_90034).
  4-Hydroxy-2-oxopentanoate => Acetaldehyde + Pyruvate. Acetaldehyde + Pyruvate <=> 4-Hydroxy-2-oxopentanoate (R00750, EC 4.1.3.39). Catalysed by 4-hydroxy 2-oxovalerate aldolase: BN43_70136, hsaF (BN43_90032).
  Acetaldehyde <=> Acetyl-CoA. Acetaldehyde + CoA + NAD+ <=> Acetyl-CoA + NADH + H+ (R00228, EC 1.2.1.10). Catalysed by acetaldehyde dehydrogenase: hsaG (BN43_90033).
  3-Oxoadipyl-CoA => Succinyl-CoA + Acetyl-CoA. Succinyl-CoA + Acetyl-CoA <=> CoA + 3-Oxoadipyl-CoA (R00829, EC 2.3.1.16). Catalysed by acetyl-CoA acyltransferase: ltp (BN43_40478), fadA (BN43_90044), fadA (BN43_90054).
  2-Carboxy-2,5-dihydro-5-oxofuran-2-acetate <=> 2-Oxo-2,3-dihydrofuran-5-acetate. 2-Carboxy-2,5-dihydro-5-oxofuran-2-acetate <=> 2-Oxo-2,3-dihydrofuran-5-acetate + CO2 (R03470, EC 4.1.1.44). Catalysed by 4-carboxymuconolactone decarboxylase: BN43_20207.
  3-Hydroxypimeloyl-CoA => 3-Oxopimeloyl-CoA. 3-Hydroxypimeloyl-CoA + NAD+ <=> 3-Oxopimeloyl-CoA + NADH + H+ (R05305, EC 1.1.1.35). Catalysed by 3-hydroxyacyl-CoA dehydrogenase / enoyl-CoA hydratase / 3-hydroxybutyryl-CoA epimerase: fadB (BN43_20311).
  3-Oxopimeloyl-CoA => Glutaryl-CoA. 3-Oxopimeloyl-CoA + CoA <=> Glutaryl-CoA + Acetyl-CoA (R05586, EC 2.3.1.16). Catalysed by acetyl-CoA acyltransferase: ltp, fadA.
  Glutaryl-CoA => Crotonoyl-CoA. Glutaryl-CoA + Electron-transferring flavoprotein <=> Crotonoyl-CoA + Reduced electron-transferring flavoprotein + CO2 (R02488, EC 1.3.8.6). Catalysed by glutaryl-CoA dehydrogenase: fadE (BN43_10432).
  Crotonoyl-CoA => (S)-3-Hydroxybutanoyl-CoA. (S)-3-Hydroxybutanoyl-CoA <=> Crotonoyl-CoA + H2O (R03026, EC 4.2.1.17). Catalysed by enoyl-CoA hydratase: echA (BN43_30123), echA (BN43_30584), echA (BN43_40149), echA (BN43_60020); 3-hydroxyacyl-CoA dehydrogenase / enoyl-CoA hydratase / 3-hydroxybutyryl-CoA epimerase: fadB.
  (S)-3-Hydroxybutanoyl-CoA => Acetoacetyl-CoA. (S)-3-Hydroxybutanoyl-CoA + NADP+ <=> Acetoacetyl-CoA + NADPH + H+ (R01976, EC 1.1.1.157). Catalysed by 3-hydroxybutyryl-CoA dehydrogenase: fadB (BN43_10507), fadB (BN43_30839).
  Acetoacetyl-CoA => Acetyl-CoA. 2 Acetyl-CoA <=> CoA + Acetoacetyl-CoA (R00238, EC 2.3.1.16, 2.3.1.9). Catalysed by acetyl-CoA C-acetyltransferase: fadA, fadA (BN43_10275), fadA (BN43_20310), BN43_20381, fadA (BN43_30127), fadA (BN43_30420), BN43_31008, ltp (BN43_90016); acetyl-CoA acyltransferase: ltp, fadA.
